Purine and Pyrimidine Biosynthesis in Escherichia coli str. K-12 substr. MG1655
Subsystem of Escherichia coli str. K-12 substr. MG1655 (brsynth/galaxytools), a genome-scale metabolic model of Escherichia coli str. K-12 substr. MG1655. It holds 29 reactions and 25 genes.

- (S)-Dihydroorotate + Menaquinone 8 -> Menaquinol 8 + Orotate in the cytosol. Dihydroorotic acid (menaquinone-8), encoded by pyrD.
- Orotidine 5'-phosphate + Diphosphate <-> Orotate + 5-Phospho-alpha-D-ribose 1-diphosphate in the cytosol. Orotate phosphoribosyltransferase (EC 2.4.2.10), encoded by pyrE.
- L-Glutamine + H2O + 5-Phospho-alpha-D-ribose 1-diphosphate -> L-Glutamate + Diphosphate + 5-Phospho-beta-D-ribosylamine in the cytosol. Glutamine phosphoribosyldiphosphate amidotransferase (EC 2.4.2.14), encoded by purF.
- ATP + Glycine + 5-Phospho-beta-D-ribosylamine <-> ADP + N1-(5-Phospho-D-ribosyl)glycinamide + H+ + Phosphate in the cytosol. Phosphoribosylglycinamide synthase (EC 6.3.4.13), encoded by purD.
- ATP + Formate + N1-(5-Phospho-D-ribosyl)glycinamide -> ADP + N2-Formyl-N1-(5-phospho-D-ribosyl)glycinamide + H+ + Phosphate in the cytosol. GAR transformylase-T (EC 2.1.2.-), encoded by purT.
- 10-Formyltetrahydrofolate + N1-(5-Phospho-D-ribosyl)glycinamide <-> N2-Formyl-N1-(5-phospho-D-ribosyl)glycinamide + H+ + 5,6,7,8-Tetrahydrofolate in the cytosol. Phosphoribosylglycinamide formyltransferase (EC 2.1.2.2), encoded by purN.
- ATP + N2-Formyl-N1-(5-phospho-D-ribosyl)glycinamide + L-Glutamine + H2O -> ADP + 2-(Formamido)-N1-(5-phospho-D-ribosyl)acetamidine + L-Glutamate + H+ + Phosphate in the cytosol. Phosphoribosylformylglycinamidine synthase (EC 6.3.5.3), encoded by purL.
- ATP + 2-(Formamido)-N1-(5-phospho-D-ribosyl)acetamidine -> ADP + 5-amino-1-(5-phospho-D-ribosyl)imidazole + 2 H+ + Phosphate in the cytosol. Phosphoribosylaminoimidazole synthase (EC 6.3.3.1), encoded by purM.
- 5-amino-1-(5-phospho-D-ribosyl)imidazole + ATP + Bicarbonate -> 5-phosphoribosyl-5-carboxyaminoimidazole + ADP + H+ + Phosphate in the cytosol. Phosphoribosylaminoimidazole carboxylase (EC 6.3.4.18), encoded by purK.
- 5-amino-1-(5-phospho-D-ribosyl)imidazole-4-carboxylate <-> 5-phosphoribosyl-5-carboxyaminoimidazole in the cytosol. Phosphoribosylaminoimidazole carboxylase (mutase rxn) (EC 5.4.99.18), encoded by purE.
- 10-Formyltetrahydrofolate + 5-Amino-1-(5-Phospho-D-ribosyl)imidazole-4-carboxamide <-> 5-Formamido-1-(5-phospho-D-ribosyl)imidazole-4-carboxamide + 5,6,7,8-Tetrahydrofolate in the cytosol. Phosphoribosylaminoimidazolecarboxamide formyltransferase (EC 2.1.2.3), encoded by purH.
- H2O + IMP <-> 5-Formamido-1-(5-phospho-D-ribosyl)imidazole-4-carboxamide in the cytosol. IMP cyclohydrolase (EC 2.1.2.3, 3.5.4.10), encoded by purH.
- (S)-Dihydroorotate + H2O <-> N-Carbamoyl-L-aspartate + H+ in the cytosol. Dihydroorotase (EC 3.5.2.3), encoded by pyrC.
- H+ + Orotidine 5'-phosphate -> CO2 + UMP in the cytosol. Orotidine-5'-phosphate decarboxylase (EC 4.1.1.23), encoded by pyrF.
- (S)-Dihydroorotate + Ubiquinone-8 -> Orotate + Ubiquinol-8 in the cytosol. Dihydoorotic acid dehydrogenase (quinone8), encoded by pyrD.
- ATP + L-Glutamine + H2O + UTP -> ADP + CTP + L-Glutamate + 2 H+ + Phosphate in the cytosol. CTP synthase (glutamine) (EC 6.3.4.2), encoded by pyrG.
- L-Aspartate + Carbamoyl phosphate -> N-Carbamoyl-L-aspartate + H+ + Phosphate in the cytosol. Aspartate carbamoyltransferase (EC 2.1.3.2), encoded by (pyrI and pyrB) or pyrB.
- 5-amino-1-(5-phospho-D-ribosyl)imidazole-4-carboxylate + L-Aspartate + ATP -> (S)-2-[5-Amino-1-(5-phospho-D-ribosyl)imidazole-4-carboxamido]succinate + ADP + H+ + Phosphate in the cytosol. Phosphoribosylaminoimidazolesuccinocarboxamide synthase (EC 6.3.2.6), encoded by purC.
- (S)-2-[5-Amino-1-(5-phospho-D-ribosyl)imidazole-4-carboxamido]succinate <-> 5-Amino-1-(5-Phospho-D-ribosyl)imidazole-4-carboxamide + Fumarate in the cytosol. Adenylosuccinate lyase (EC 4.3.2.2), encoded by purB.
- N6-(1,2-Dicarboxyethyl)-AMP <-> AMP + Fumarate in the cytosol. Adenylsuccinate lyase (EC 4.3.2.2), encoded by purB.
- (S)-Dihydroorotate + Fumarate -> Orotate + Succinate in the cytosol. Fumarate dependent DHORD (EC 1.3.98.1), no gene assigned.
- Alpha-D-Ribose 5-phosphate + Uracil <-> H2O + Pseudouridine 5 phosphate in the cytosol. YUMP synthetase, encoded by psuG.
- ATP + Pseudouridine -> ADP + H+ + Pseudouridine 5 phosphate in the cytosol. Pseudouridine kinase, encoded by psuK.
- GMP-N-?-(N-?-acetyl lysine methyl ester) 5'-phosphoramidate + H2O -> GMP + N-?-acetyl lysine methyl ester in the cytosol. Purine Nucleoside Phorphoramidase, encoded by hinT.
- GMP + 2 H+ + NADPH -> IMP + NADP+ + Ammonium in the cytosol. GMP reductase (EC 1.7.1.7), encoded by guaC.
- H2O + IMP + NAD+ -> H+ + NADH + Xanthosine 5'-phosphate in the cytosol. IMP dehydrogenase (EC 1.1.1.205), encoded by guaB.
- ATP + L-Glutamine + H2O + Xanthosine 5'-phosphate -> AMP + L-Glutamate + GMP + 2 H+ + Diphosphate in the cytosol. GMP synthase (EC 6.3.5.2), encoded by guaA.
- ATP + Ammonium + Xanthosine 5'-phosphate -> AMP + GMP + 2 H+ + Diphosphate in the cytosol. GMP synthase (EC 6.3.5.2), encoded by guaA.
- L-Aspartate + GTP + IMP -> N6-(1,2-Dicarboxyethyl)-AMP + GDP + 2 H+ + Phosphate in the cytosol. Adenylosuccinate synthase (EC 6.3.4.4), encoded by purA.

Genes: pyrD, purH, guaB, pyrC, pyrF, pyrE, purE, purB, guaA, pyrG, purA, pyrI, pyrB, purK, purT, purF, guaC, purN, purD, purL, purC, psuG, purM, psuK, hinT